De Novo Triacylglycerol Biosynthesis TG(i-15:0/20:4(5Z,8Z,11Z,14Z)/20:4(5Z,8Z,11Z,14Z)) (SMP0085718, PW086737)

Organism: Caenorhabditis elegans
Category: Metabolite Pathway / Metabolic

Description
A triglyceride (TG, triacylglycerol, TAG, or triacylglyceride) is an ester derived from glycerol and three fatty acids. Triglycerides are the main constituents of body fat in humans and other animals, as well as vegetable fat (Wikipedia). De novo biosynthesis of triglycerides is also known as the phosphatidic acid pathway. All membrane-localized enzymes are coloured dark green in the image. First, dihydroxyacetone phosphate (or glycerone phosphate) from glycolysis is used by the cytoplasmic enzyme glycerol-3-phosphate dehydrogenase [NAD(+)] to synthesize sn-glycerol 3-phosphate. Second, the mitochondrial outer membrane enzyme glycerol-3-phosphate acyltransferase esterifies an acyl-group to the sn-1 position of sn-glycerol 3-phosphate to form 1-acyl-sn-glycerol 3-phosphate (lysophosphatidic acid or LPA). The next three steps are localized to the endoplasmic reticulum membrane. The enzyme 1-acyl-sn-glycerol-3-phosphate acyltransferase converts LPA into phosphatidic acid (1,2-diacyl-sn-glycerol 3-phosphate) by esterifying an acyl-group to the sn-2 position of the glycerol backbone. Next, phosphatidate phosphatase catalyzes the conversion of phosphatidic acid into diacylglycerol. Last, the enzyme diacylglycerol O-acyltransferase synthesizes triacylglycerol from diacylglycerol and a fatty acyl-CoA.

Proteins
Probable glycerol-3-phosphate dehydrogenase 2 (gpdh-2, P34517); O-acyltransferase (mboa-2, Q9NCE1); LiPIN (Mammalian lipodystrophy associated) homolog (lpin-1, Q9XXT5); Putative 1-acyl-sn-glycerol-3-phosphate acyltransferase acl-1 (acl-1, Q93841); Probable glycerol-3-phosphate acyltransferase, mitochondrial (acl-6, Q22949)

Metabolites
Arachidonyl-CoA; Coenzyme A; DG(i-15:0/20:4(5Z,8Z,11Z,14Z)/0:0); Dihydroxyacetone phosphate; Glycerol 3-phosphate; Hydrogen Ion; Isopentadecanoyl-CoA; LPA(i-15:0/0:0); NAD; NADH; PA(i-15:0/20:4(5Z,8Z,11Z,14Z)); Phosphate; TG(i-15:0/20:4(5Z,8Z,11Z,14Z)/20:4(5Z,8Z,11Z,14Z)); Water

Steps
1. NADH + Dihydroxyacetone phosphate + Hydrogen Ion => NAD + Glycerol 3-phosphate; catalyst: Glycerol-3-phosphate dehydrogenase [NAD(+)], cytoplasmic (gpdh-2)
2. Isopentadecanoyl-CoA + Glycerol 3-phosphate => Coenzyme A + LPA(i-15:0/0:0); catalyst: Probable glycerol-3-phosphate acyltransferase, mitochondrial (acl-6)
3. Transport: LPA(i-15:0/0:0) [Mitochondrial Outer Membrane] => LPA(i-15:0/0:0) [Endoplasmic Reticulum Membrane]
4. LPA(i-15:0/0:0) + Arachidonyl-CoA => Coenzyme A + PA(i-15:0/20:4(5Z,8Z,11Z,14Z)); catalyst: Putative 1-acyl-sn-glycerol-3-phosphate acyltransferase acl-1 (acl-1)
5. Water + PA(i-15:0/20:4(5Z,8Z,11Z,14Z)) => Phosphate + DG(i-15:0/20:4(5Z,8Z,11Z,14Z)/0:0); catalyst: LiPIN (Mammalian lipodystrophy associated) homolog (lpin-1)
6. Arachidonyl-CoA + DG(i-15:0/20:4(5Z,8Z,11Z,14Z)/0:0) => Coenzyme A + TG(i-15:0/20:4(5Z,8Z,11Z,14Z)/20:4(5Z,8Z,11Z,14Z)); catalyst: O-acyltransferase (mboa-2)

Linked pathways
Glycolysis via Dihydroxyacetone phosphate

References
PMID 8944226, PMID 28978773, PMID 26121959, PMID 7906398, PMID 9851916, PMID 11171173